# Cardiolipin Biosynthesis CL(a-13:0/i-14:0/i-18:0/i-18:0) (SMP0046126, PW047032)

Organism: Homo sapiens
Category: Disease

## Reactions and transport
1. NADH + Dihydroxyacetone phosphate + Hydrogen Ion => NAD + Glycerol 3-phosphate; catalyst: Glycerol-3-phosphate dehydrogenase [NAD(+)], cytoplasmic (GPD1)
2. Anteisotridecanoyl-CoA + Glycerol 3-phosphate => Coenzyme A + LPA(a-13:0/0:0); catalyst: Glycerol-3-phosphate acyltransferase 1, mitochondrial (GPAM)
3. LPA(a-13:0/0:0) + Isotetradecanoyl-CoA => Coenzyme A + PA(a-13:0/i-14:0); catalyst: 1-acyl-sn-glycerol-3-phosphate acyltransferase epsilon (AGPAT5)
4. Cytidine triphosphate + PA(a-13:0/i-14:0) => CDP-DG(a-13:0/i-14:0) + Pyrophosphate; catalyst: Phosphatidate cytidylyltransferase 2 (CDS2); EC 2.7.7.41
5. CDP-DG(a-13:0/i-14:0) + Glycerol 3-phosphate => Cytidine monophosphate + PGP(a-13:0/i-14:0); catalyst: CDP-diacylglycerol--glycerol-3-phosphate 3-phosphatidyltransferase, mitochondrial (PGS1); EC 2.7.8.5
6. Water + PGP(a-13:0/i-14:0) => PG(a-13:0/i-14:0) + Phosphate; catalyst: Phosphatidylglycerophosphatase and protein-tyrosine phosphatase 1 (PTPMT1)
7. CDP-DG(i-18:0/i-18:0) + PG(a-13:0/i-14:0) => Cytidine monophosphate + CL(a-13:0/i-14:0/i-18:0/i-18:0); catalyst: Cardiolipin synthase (CRLS1)

## Linked pathways
Glycolysis via Dihydroxyacetone phosphate

## Proteins
Phosphatidate cytidylyltransferase 2 (CDS2, O95674); Cardiolipin synthase (CRLS1, Q9UJA2); CDP-diacylglycerol--glycerol-3-phosphate 3-phosphatidyltransferase, mitochondrial (PGS1, Q32NB8); Glycerol-3-phosphate acyltransferase 1, mitochondrial (GPAM, Q9HCL2); Glycerol-3-phosphate dehydrogenase [NAD(+)], cytoplasmic (GPD1, P21695); Phosphatidylglycerophosphatase and protein-tyrosine phosphatase 1 (PTPMT1, Q8WUK0); 1-acyl-sn-glycerol-3-phosphate acyltransferase epsilon (AGPAT5, Q9NUQ2)

## Metabolites
Anteisotridecanoyl-CoA; CDP-DG(a-13:0/i-14:0); CDP-DG(i-18:0/i-18:0); CL(a-13:0/i-14:0/i-18:0/i-18:0); Coenzyme A; Cytidine monophosphate; Cytidine triphosphate; Dihydroxyacetone phosphate; Glycerol 3-phosphate; Hydrogen Ion; Isotetradecanoyl-CoA; LPA(a-13:0/0:0); NAD; NADH; PA(a-13:0/i-14:0); PG(a-13:0/i-14:0); PGP(a-13:0/i-14:0); Phosphate; Pyrophosphate; Water

## Summary
Cardiolipin (CL) is an important component of the inner mitochondrial membrane where it constitutes about 20% of the total lipid composition. It is essential for the optimal function of numerous enzymes that are involved in mitochondrial energy metabolism. (Wikipedia) Cardiolipin biosynthesis occurs mainly in the mitochondria, but there also exists an alternative synthesis route for CDP-diacylglycerol that takes place in the endoplasmic reticulum. This second route may supplement this pathway. All membrane-localized enzymes are coloured dark green in the image. First, dihydroxyacetone phosphate (or glycerone phosphate) from glycolysis is used by the cytosolic enzyme glycerol-3-phosphate dehydrogenase [NAD(+)] to synthesize sn-glycerol 3-phosphate. Second, the mitochondrial outer membrane enzyme glycerol-3-phosphate acyltransferase esterifies an acyl-group to the sn-1 position of sn-glycerol 3-phosphate to form 1-acyl-sn-glycerol 3-phosphate (lysophosphatidic acid or LPA). Third, the enzyme 1-acyl-sn-glycerol-3-phosphate acyltransferase converts LPA into phosphatidic acid (PA or 1,2-diacyl-sn-glycerol 3-phosphate) by esterifying an acyl-group to the sn-2 position of the glycerol backbone. PA is then transferred to the inner mitochondrial membrane to continue cardiolipin synthesis. Fourth, magnesium-dependent phosphatidate cytidylyltransferase catalyzes the conversion of PA into CDP-diacylglycerol. Fifth, CDP-diacylglycerol--glycerol-3-phosphate 3-phosphatidyltransferase synthesizes phosphatidylglycerophosphate (PGP). Sixth, phosphatidylglycerophosphatase and protein-tyrosine phosphatase dephosphorylates PGP to form phosphatidylglycerol (PG). Last, cardiolipin synthase catalyzes the synthesis of cardiolipin by transferring a phosphatidyl group from a second CDP-diacylglycerol to PG. It requires a divalent metal cation cofactor. Newly synthesized cardiolipins undergo remodeling, a process carried out by the enzyme tafazzin. A mutated tafazzin gene disrupts this post-synthetic remodeling and causes Barth syndrome (BTHS), an X-linked human disease (PMID: 16973164). BTHS patients seem to lack acyl specificity and consequently, many potential cardiolipin species can exist (PMID: 16226238).

## References
PMID 16678169, PMID 21173190, PMID 22409430, PMID 18238778, PMID 16460752, PMID 24549054, PMID 7772607, PMID 14702039, PMID 17974005